A KEGG organism pathway
Organism: Pseudoalteromonas maricaloris SCSIO 43202 (Prokaryotes > Bacteria > other Gammaproteobacteria > Pseudoalteromonas)
Derived from the reference map by orthology, which does not show that the pathway is active here.

## Reaction sequence 1
(1) Oxaloacetate + Propanoyl-CoA <=> 2-Methylcitrate. 2-Methylcitrate + CoA <=> Propanoyl-CoA + Oxaloacetate + H2O (R00931, EC 2.3.3.5). Catalysed by 2-methylcitrate synthase: CTT31_22750.
(2) 2-Methylcitrate => 2-Methyl-trans-aconitate. 2-Methylcitrate <=> 2-Methyl-trans-aconitate + H2O (R11263, EC 4.2.1.117). Catalysed by 2-methylcitrate dehydratase (2-methyl-trans-aconitate forming): acnD (CTT31_22755).
(3) 2-Methyl-trans-aconitate <=> (Z)-But-2-ene-1,2,3-tricarboxylate (R11264, EC 5.3.3.-). Catalysed by 2-methylaconitate isomerase: prpF (CTT31_22760).
(4) (Z)-But-2-ene-1,2,3-tricarboxylate <=> (2S,3R)-3-Hydroxybutane-1,2,3-tricarboxylate. (2S,3R)-3-Hydroxybutane-1,2,3-tricarboxylate <=> (Z)-But-2-ene-1,2,3-tricarboxylate + H2O (R04425, EC 4.2.1.99). Catalysed by aconitate hydratase 2 / 2-methylisocitrate dehydratase: acnB (CTT31_00820).
(5) (2S,3R)-3-Hydroxybutane-1,2,3-tricarboxylate <=> Succinate. (2S,3R)-3-Hydroxybutane-1,2,3-tricarboxylate <=> Pyruvate + Succinate (R00409, EC 4.1.3.30). Catalysed by methylisocitrate lyase: CTT31_22745.
(6) Succinate => Fumarate. Quinone + Succinate <=> Hydroquinone + Fumarate (R02164, EC 1.3.5.1). Catalysed by succinate dehydrogenase flavoprotein subunit: CTT31_08260; succinate dehydrogenase iron-sulfur subunit: sdhB (CTT31_08265); succinate dehydrogenase cytochrome b subunit: sdhC (CTT31_08250); succinate dehydrogenase membrane anchor subunit: sdhD (CTT31_08255).
(7) Fumarate => (S)-Malate. (S)-Malate <=> Fumarate + H2O (R01082, EC 4.2.1.2). Catalysed by fumarate hydratase, class I: CTT31_06220; fumarate hydratase, class II: aspA (CTT31_00190).
(8) (S)-Malate => Oxaloacetate. (S)-Malate + NAD+ <=> Oxaloacetate + NADH + H+ (R00342, EC 1.1.1.37). Catalysed by malate dehydrogenase: CTT31_13995.

## Further reactions
* Propanoyl-CoA <=> Propenoyl-CoA. Propanoyl-CoA + Oxygen <=> Propenoyl-CoA + Hydrogen peroxide (R12356, EC 1.3.3.6). Catalysed by acyl-CoA oxidase: CTT31_07280.
* Propenoyl-CoA <=> 3-Hydroxypropionyl-CoA. 3-Hydroxypropionyl-CoA <=> Propenoyl-CoA + H2O (R03045, EC 4.2.1.17). Catalysed by 3-hydroxyacyl-CoA dehydrogenase / enoyl-CoA hydratase / 3-hydroxybutyryl-CoA epimerase: CTT31_19520; 3-hydroxyacyl-CoA dehydrogenase / enoyl-CoA hydratase / 3-hydroxybutyryl-CoA epimerase / enoyl-CoA isomerase: CTT31_00050.
* 3-Oxopropanoate => Acetyl-CoA. 3-Oxopropanoate + CoA + NAD+ <=> Acetyl-CoA + CO2 + NADH + H+ (R00705, EC 1.2.1.18, 1.2.1.27). Catalysed by malonate-semialdehyde dehydrogenase (acetylating) / methylmalonate-semialdehyde dehydrogenase: mmsA (CTT31_09895).
* 3-Oxopropanoate => Acetyl-CoA. 3-Oxopropanoate + CoA + NADP+ <=> Acetyl-CoA + CO2 + NADPH + H+ (R00706, EC 1.2.1.18). Catalysed by malonate-semialdehyde dehydrogenase (acetylating) / methylmalonate-semialdehyde dehydrogenase: mmsA.
* Propanoyl-CoA <=> Propionyladenylate. Propionyladenylate + CoA <=> AMP + Propanoyl-CoA (R00926, EC 6.2.1.1, 6.2.1.17). Catalysed by acetyl-CoA synthetase: acs (CTT31_03200); propionyl-CoA synthetase: prpE (CTT31_08335).
* Propionyladenylate <=> Propanoate. ATP + Propanoate <=> Diphosphate + Propionyladenylate (R01354, EC 6.2.1.1, 6.2.1.17). Catalysed by acetyl-CoA synthetase: acs; propionyl-CoA synthetase: prpE.
* Propanoyl phosphate <=> Propanoyl-CoA. Propanoyl-CoA + Orthophosphate <=> Propanoyl phosphate + CoA (R00921, EC 2.3.1.8). Catalysed by phosphate acetyltransferase: CTT31_10565.
* Thiamin diphosphate + 2-Oxobutanoate => 2-(alpha-Hydroxypropyl)thiamine diphosphate. 2-Oxobutanoate + Thiamin diphosphate <=> 2-(alpha-Hydroxypropyl)thiamine diphosphate + CO2 (R10996, EC 1.2.4.4). Catalysed by 2-oxoisovalerate dehydrogenase E1 component subunit alpha: CTT31_09280; 2-oxoisovalerate dehydrogenase E1 component subunit beta: CTT31_09275.
* 2-(alpha-Hydroxypropyl)thiamine diphosphate + Enzyme N6-(lipoyl)lysine <=> Enzyme N6-(S-propyldihydrolipoyl)lysine + Thiamin diphosphate (R10997, EC 1.2.4.4). Catalysed by 2-oxoisovalerate dehydrogenase E1 component subunit alpha: CTT31_09280; 2-oxoisovalerate dehydrogenase E1 component subunit beta: CTT31_09275.
* Enzyme N6-(S-propyldihydrolipoyl)lysine => Enzyme N6-(dihydrolipoyl)lysine + Propanoyl-CoA. Propanoyl-CoA + Enzyme N6-(dihydrolipoyl)lysine <=> CoA + Enzyme N6-(S-propyldihydrolipoyl)lysine (R10998, EC 2.3.1.168). Catalysed by 2-oxoisovalerate dehydrogenase E2 component (dihydrolipoyl transacylase): CTT31_09270.
* Enzyme N6-(dihydrolipoyl)lysine => Enzyme N6-(lipoyl)lysine. Enzyme N6-(dihydrolipoyl)lysine + NAD+ <=> Enzyme N6-(lipoyl)lysine + NADH + H+ (R07618, EC 1.8.1.4). Catalysed by dihydrolipoyl dehydrogenase: lpdA (CTT31_03650), CTT31_21930.
* Propanoate <=> Propanoyl phosphate. ATP + Propanoate <=> ADP + Propanoyl phosphate (R01353, EC 2.7.2.1). Catalysed by acetate kinase: CTT31_10560.
* Propenoyl-CoA => Propanoyl-CoA. Propanoyl-CoA + NADP+ <=> Propenoyl-CoA + NADPH + H+ (R00919, EC 1.3.1.-). Catalysed by acrylyl-CoA reductase (NADPH): CTT31_04385, CTT31_12895.
* Acetyl-CoA => Malonyl-CoA. ATP + Acetyl-CoA + HCO3- <=> ADP + Orthophosphate + Malonyl-CoA (R00742, EC 6.4.1.2). Catalysed by acetyl-CoA carboxylase, biotin carboxylase subunit: accC (CTT31_02225); acetyl-CoA carboxylase carboxyl transferase subunit alpha: CTT31_11595; acetyl-CoA carboxylase carboxyl transferase subunit beta: CTT31_05580; acetyl-CoA carboxylase biotin carboxyl carrier protein: accB (CTT31_02230).
* (S)-Methylmalonate semialdehyde => Propanoyl-CoA. (S)-Methylmalonate semialdehyde + CoA + NAD+ <=> Propanoyl-CoA + CO2 + NADH + H+ (R00935, EC 1.2.1.27). Catalysed by malonate-semialdehyde dehydrogenase (acetylating) / methylmalonate-semialdehyde dehydrogenase: mmsA.
* Succinate <=> Succinyl-CoA. ATP + Succinate + CoA <=> ADP + Orthophosphate + Succinyl-CoA (R00405, EC 6.2.1.5). Catalysed by succinyl-CoA synthetase alpha subunit: CTT31_08285; succinyl-CoA synthetase beta subunit: CTT31_08280.
* Glycerone phosphate => Methylglyoxal. Glycerone phosphate <=> Methylglyoxal + Orthophosphate (R01016, EC 4.2.3.3). Catalysed by methylglyoxal synthase: CTT31_13440.
* Methylglyoxal => Hydroxyacetone. Methylglyoxal + NADPH + H+ <=> Hydroxyacetone + NADP+ (R02528, EC 1.1.1.-). Catalysed by NADP-dependent alcohol dehydrogenase: CTT31_23375.

The pathway described above: Propanoate metabolism - Pseudoalteromonas maricaloris SCSIO 43202
KEGG pathway pfli00640
Class: Metabolism > Carbohydrate metabolism

## Modules complete in this genome
* Methylcitrate cycle (M00982)
